One subsystem of Lactobacillus reuteri strain 117r (Tjmoutinho/Lactobacillus), a genome-scale metabolic model of Limosilactobacillus reuteri: 6 reactions and 2 genes.
The model file names no subsystems; reactions are grouped by the subsystem or pathway that their identifiers have in BiGG, VMH, KEGG or MetaCyc, so a group may be only a fragment of its pathway.

reaction | equation | compartment | EC | gene rule | PMID
(2S,3S)-3-hydroxy-2-methylbutanoyl-CoA:NAD+ oxidoreductase | NAD + 2-methyl-3-hydroxy-butyryl-CoA <-> NADH + H+ + 2-Methylacetoacetyl-CoA | cytosol | 1.1.1.178, 1.1.1.35 | 1598_._324_._peg_._1272 or 1598_._324_._peg_._1272 | -
acetyl-CoA:propanoyl-CoA 2-C-acetyltransferase | Acetyl-CoA + Propionyl-CoA <-> CoA + 2-Methylacetoacetyl-CoA | cytosol | 2.3.1.16, 2.3.1.9 | 1598_._324_._peg_._1001 | -
(2S,3S)-3-Hydroxy-2-methylbutanoyl-CoA hydro-liase | 2-methyl-3-hydroxy-butyryl-CoA -> H2O + Tiglyl-CoA | cytosol | 4.2.1.17 | - | -
L-Isoleucine:2-oxoglutarate aminotransferase | 2-Oxoglutarate + L-Isoleucine -> L-Glutamate + 3MOP | cytosol | 2.6.1.42 | - | -
(S)-3-Hydroxy-3-methylglutaryl-CoA hydro-lyase (trans-3-methylglutaconyl-CoA-forming) | HMG-CoA -> H2O + 3-Methylglutaconyl-CoA | cytosol | 4.2.1.18 | - | -
3-Methylcrotonoyl-CoA:carbon-dioxide ligase (ADP-forming) | ADP + Phosphate + H+ + 3-Methylglutaconyl-CoA -> ATP + H2CO3 + Dimethylacryloyl-CoA | cytosol | 6.4.1.4 | - | -

Genes: 1598_._324_._peg_._1272, 1598_._324_._peg_._1001

Subsystem: Valine, leucine and isoleucine degradation